Model Exported from COBRA Toolbox (emilpaulitz/PCM): MetaCyc:tetrapyrrole biosynthesis I (from glutamate)
Organism: an organism or community that the file does not name
6 reactions and 5 genes.

- S-4-Amino-5-oxopentanoate + 12.1825 prot_G00845 -> 5-Aminolevulinate in the chloroplast. (S)-4-Amino-5-oxopentanoate 4,5-aminomutase (EC 5.4.3.8), encoded by ATTaz_0_3G44370.
- 2 5-Aminolevulinate + 0.673102 prot_G00317 -> 2 H2O, water + H+, proton + Porphobilinogen in the chloroplast. porphobilinogen synthase (EC 4.2.1.24), encoded by ATTaz_0_1G61390.
- H2O, water + 4 Porphobilinogen + 37.9278 prot_G01506 -> Hydroxymethylbilane + 4 Ammonia in the chloroplast. uroporphyrinogen I synthetase d0 (EC 2.5.1.61), encoded by ATTaz_0_5G17020.
- Hydroxymethylbilane + 0.00887047 prot_G00579 -> H2O, water + Uroporphyrinogen_III in the chloroplast. URO-synthase_d0 (EC 4.2.1.75), encoded by ATTaz_0_2G25850.
- H2O, water + Uroporphyrinogen_III + 0.00887047 prot_G00579 -> Hydroxymethylbilane in the chloroplast. URO-synthase_d0 (reversible) (EC 4.2.1.75), encoded by ATTaz_0_2G25850.
- S-4-Amino-5-oxopentanoate + 12.217 prot_G01394 -> 5-Aminolevulinate in the chloroplast. (S)-4-Amino-5-oxopentanoate 4,5-aminomutase (EC 5.4.3.8), encoded by ATTaz_0_5G61890.